# Purine metabolism - Desulfurococcus amylolyticus DSM 16532
KEGG pathway dfd00230
Organism: Desulfurococcus amylolyticus DSM 16532 (Prokaryotes > Archaea > Thermoproteota > Desulfurococcus)
Genes are placed on KEGG's reference pathway by orthology. The organism may not use every step.
Class: Metabolism > Nucleotide metabolism

## De novo purine biosynthesis, PRPP + glutamine => IMP (module M00048, partly present)
1) 5-Phospho-alpha-D-ribose 1-diphosphate + L-Glutamine => 5-Phosphoribosylamine. 5-Phosphoribosylamine + Diphosphate + L-Glutamate <=> L-Glutamine + 5-Phospho-alpha-D-ribose 1-diphosphate + H2O (R01072, EC 2.4.2.14). Catalysed by amidophosphoribosyltransferase: Desfe_0487, Desfe_0488.
2) 5-Phosphoribosylamine => 5'-Phosphoribosylglycinamide. ATP + 5-Phosphoribosylamine + Glycine <=> ADP + Orthophosphate + 5'-Phosphoribosylglycinamide (R04144, EC 6.3.4.13). Catalysed by phosphoribosylamine---glycine ligase: Desfe_0489.
3) 5'-Phosphoribosylglycinamide => 5'-Phosphoribosyl-N-formylglycinamide. Formate + ATP + 5'-Phosphoribosylglycinamide <=> ADP + Orthophosphate + 5'-Phosphoribosyl-N-formylglycinamide (R06974, EC 6.3.1.21). Catalysed by phosphoribosylglycinamide formyltransferase 2: Desfe_0490.
4) 5'-Phosphoribosyl-N-formylglycinamide => 2-(Formamido)-N1-(5'-phosphoribosyl)acetamidine. ATP + 5'-Phosphoribosyl-N-formylglycinamide + L-Glutamine + H2O <=> ADP + Orthophosphate + 2-(Formamido)-N1-(5'-phosphoribosyl)acetamidine + L-Glutamate (R04463, EC 6.3.5.3). Catalysed by phosphoribosylformylglycinamidine synthase subunit PurS: Desfe_0484; phosphoribosylformylglycinamidine synthase subunit PurQ / glutaminase: Desfe_0485; phosphoribosylformylglycinamidine synthase subunit PurL: Desfe_0486.
5) 2-(Formamido)-N1-(5'-phosphoribosyl)acetamidine => Aminoimidazole ribotide. ATP + 2-(Formamido)-N1-(5'-phosphoribosyl)acetamidine <=> ADP + Orthophosphate + Aminoimidazole ribotide (R04208, EC 6.3.3.1). Catalysed by phosphoribosylformylglycinamidine cyclo-ligase: Desfe_0492.
6) Aminoimidazole ribotide => 5-Carboxyamino-1-(5-phospho-D-ribosyl)imidazole. Reaction R07404. No gene is listed for this step.
7) 5-Carboxyamino-1-(5-phospho-D-ribosyl)imidazole <=> 1-(5-Phospho-D-ribosyl)-5-amino-4-imidazolecarboxylate (R07405, EC 5.4.99.18). Catalysed by 5-(carboxyamino)imidazole ribonucleotide mutase: Desfe_0491.
8) 1-(5-Phospho-D-ribosyl)-5-amino-4-imidazolecarboxylate <=> 1-(5'-Phosphoribosyl)-5-amino-4-(N-succinocarboxamide)-imidazole. ATP + 1-(5-Phospho-D-ribosyl)-5-amino-4-imidazolecarboxylate + L-Aspartate <=> ADP + Orthophosphate + 1-(5'-Phosphoribosyl)-5-amino-4-(N-succinocarboxamide)-imidazole (R04591, EC 6.3.2.6). Catalysed by phosphoribosylaminoimidazole-succinocarboxamide synthase: Desfe_0483.
9) 1-(5'-Phosphoribosyl)-5-amino-4-(N-succinocarboxamide)-imidazole <=> 1-(5'-Phosphoribosyl)-5-amino-4-imidazolecarboxamide. 1-(5'-Phosphoribosyl)-5-amino-4-(N-succinocarboxamide)-imidazole <=> Fumarate + 1-(5'-Phosphoribosyl)-5-amino-4-imidazolecarboxamide (R04559, EC 4.3.2.2). Catalysed by adenylosuccinate lyase: Desfe_0494.
10) 1-(5'-Phosphoribosyl)-5-amino-4-imidazolecarboxamide => 1-(5'-Phosphoribosyl)-5-formamido-4-imidazolecarboxamide. Formate + ATP + 1-(5'-Phosphoribosyl)-5-amino-4-imidazolecarboxamide <=> ADP + Orthophosphate + 1-(5'-Phosphoribosyl)-5-formamido-4-imidazolecarboxamide (R06975, EC 6.3.4.23). Catalysed by 5-formaminoimidazole-4-carboxamide-1-(beta)-D-ribofuranosyl 5'-monophosphate synthetase: Desfe_0493, Desfe_0495.
11) 1-(5'-Phosphoribosyl)-5-formamido-4-imidazolecarboxamide <=> IMP. Reaction R01127. No gene is listed for this step.

## Adenine ribonucleotide biosynthesis, IMP => ADP,ATP (module M00049, partly present)
1) IMP => N6-(1,2-Dicarboxyethyl)-AMP. GTP + IMP + L-Aspartate <=> GDP + Orthophosphate + N6-(1,2-Dicarboxyethyl)-AMP (R01135, EC 6.3.4.4). Catalysed by adenylosuccinate synthase: Desfe_0482.
2) N6-(1,2-Dicarboxyethyl)-AMP => AMP. N6-(1,2-Dicarboxyethyl)-AMP <=> Fumarate + AMP (R01083, EC 4.3.2.2). Catalysed by adenylosuccinate lyase: Desfe_0494.
3) AMP <=> ADP. ATP + AMP <=> 2 ADP (R00127, EC 2.7.4.3). Catalysed by adenylate kinase: Desfe_0886; adenylate kinase: Desfe_0008.
4) ADP <=> ATP. Reaction R00331. No gene is listed for this step.

## Further reactions
Hypoxanthine => Xanthine. Hypoxanthine + NAD+ + H2O <=> Xanthine + NADH + H+ (R01768, EC 1.17.1.4). Catalysed by xanthine dehydrogenase FAD-binding subunit: Desfe_0766.
Xanthine => Urate. Xanthine + NAD+ + H2O <=> Urate + NADH + H+ (R02103, EC 1.17.1.4). Catalysed by xanthine dehydrogenase FAD-binding subunit: Desfe_0766.
(S)-Allantoin <=> Allantoate. (S)-Allantoin + H2O <=> Allantoate (R02425, EC 3.5.2.5). Catalysed by allantoinase: Desfe_0764.
Xanthosine 5'-phosphate => GMP. ATP + Xanthosine 5'-phosphate + Ammonia <=> AMP + Diphosphate + GMP (R01230, EC 6.3.5.2). Catalysed by GMP synthase (glutamine-hydrolysing): Desfe_0454.
Xanthosine 5'-phosphate => GMP. ATP + Xanthosine 5'-phosphate + L-Glutamine + H2O <=> AMP + Diphosphate + GMP + L-Glutamate (R01231, EC 6.3.5.2). Catalysed by GMP synthase (glutamine-hydrolysing): Desfe_0454.
D-Ribose 5-phosphate => 5-Phospho-alpha-D-ribose 1-diphosphate. ATP + D-Ribose 5-phosphate <=> AMP + 5-Phospho-alpha-D-ribose 1-diphosphate (R01049, EC 2.7.6.1). Catalysed by ribose-phosphate pyrophosphokinase: Desfe_0584.
1-(5'-Phosphoribosyl)-5-amino-4-imidazolecarboxamide <=> 5-Amino-4-imidazolecarboxyamide. 1-(5'-Phosphoribosyl)-5-amino-4-imidazolecarboxamide + Diphosphate <=> 5-Amino-4-imidazolecarboxyamide + 5-Phospho-alpha-D-ribose 1-diphosphate (R04378, EC 2.4.2.7). Catalysed by adenine phosphoribosyltransferase: Desfe_1330.
Adenine => Hypoxanthine. Adenine + H2O <=> Hypoxanthine + Ammonia (R01244, EC 3.5.4.2). Catalysed by adenine deaminase: Desfe_0317.
dAMP <=> dADP. ATP + dAMP <=> ADP + dADP (R01547, EC 2.7.4.3). Catalysed by adenylate kinase: Desfe_0886; adenylate kinase: Desfe_0008.
AMP <=> Adenine. AMP + Diphosphate <=> Adenine + 5-Phospho-alpha-D-ribose 1-diphosphate (R00190, EC 2.4.2.7). Catalysed by adenine phosphoribosyltransferase: Desfe_1330.
AMP => Adenine. AMP + Orthophosphate <=> Adenine + D-Ribose 1,5-bisphosphate (R10836, EC 2.4.2.57). Catalysed by AMP phosphorylase: Desfe_0233.
Carbamoyl phosphate => HCO3- + Ammonia. ATP + Ammonia + HCO3- <=> ADP + Carbamoyl phosphate + H2O (R00150, EC 2.7.2.2). Catalysed by carbamate kinase: Desfe_0107.
ADP => P1,P4-Bis(5'-adenosyl)tetraphosphate. ADP + ATP <=> Orthophosphate + P1,P4-Bis(5'-adenosyl)tetraphosphate (R00126, EC 2.7.7.53). Catalysed by ATP adenylyltransferase: Desfe_1323.
ATP => ADP. ATP + H2O <=> ADP + Orthophosphate (R00086, EC 3.6.1.15). Catalysed by nucleoside-triphosphatase: Desfe_0994.
ATP => 3',5'-Cyclic AMP. ATP <=> 3',5'-Cyclic AMP + Diphosphate (R00089, EC 4.6.1.1). Catalysed by adenylate cyclase, class 2: Desfe_1100.
ATP => dATP. ATP + Formate <=> dATP + CO2 + H2O (R11634, EC 1.1.98.6). Catalysed by ribonucleoside-triphosphate reductase (formate): Desfe_1233.
dGTP => dGMP. dGTP + H2O <=> dGMP + Diphosphate (R01855, EC 3.6.1.-). Catalysed by XTP/dITP diphosphohydrolase: Desfe_1434.
N6-Succino-2-amino-2'-deoxyadenylate => dZMP. N6-Succino-2-amino-2'-deoxyadenylate <=> dZMP + Fumarate (R12851, EC 4.3.2.2). Catalysed by adenylosuccinate lyase: Desfe_0494.
GTP => 3',5'-Cyclic GMP. GTP <=> 3',5'-Cyclic GMP + Diphosphate (R00434, EC 4.6.1.1). Catalysed by adenylate cyclase, class 2: Desfe_1100.
GTP => dGTP. GTP + Formate <=> dGTP + CO2 + H2O (R11633, EC 1.1.98.6). Catalysed by ribonucleoside-triphosphate reductase (formate): Desfe_1233.
ITP => IDP. ITP + H2O <=> IDP + Orthophosphate (R00719, EC 3.6.1.73). Catalysed by inosine/xanthosine triphosphatase: Desfe_0192.
ITP => IMP. ITP + H2O <=> IMP + Diphosphate (R00720, EC 3.6.1.66). Catalysed by XTP/dITP diphosphohydrolase: Desfe_1434.
ADP-ribose => D-Ribose 5-phosphate. ADP-ribose + H2O <=> AMP + D-Ribose 5-phosphate (R01054, EC 3.6.1.13, 3.6.1.-). Catalysed by ADP-ribose diphosphatase: Desfe_1105.
alpha-D-Ribose 1-phosphate <=> D-Ribose 5-phosphate (R01057, EC 5.4.2.2, 5.4.2.7). Catalysed by phosphomannomutase / phosphoglucomutase: Desfe_0111; phosphopentomutase: Desfe_0195.
XTP => Xanthosine 5'-phosphate. XTP + H2O <=> Xanthosine 5'-phosphate + Diphosphate (R02720, EC 3.6.1.66). Catalysed by XTP/dITP diphosphohydrolase: Desfe_1434.
dITP => 2'-Deoxyinosine 5'-phosphate. dITP + H2O <=> 2'-Deoxyinosine 5'-phosphate + Diphosphate (R03531, EC 3.6.1.66). Catalysed by XTP/dITP diphosphohydrolase: Desfe_1434.
Adenylyl sulfate => P1,P4-Bis(5'-adenosyl)tetraphosphate. Adenylyl sulfate + ATP <=> Sulfate + P1,P4-Bis(5'-adenosyl)tetraphosphate (R01618, EC 2.7.7.53). Catalysed by ATP adenylyltransferase: Desfe_1323.

## Modules complete in this genome
PRPP biosynthesis, ribose-5P => PRPP (M00005)
Pentose bisphosphate pathway (nucleoside degradation), archaea, nucleoside/NMP => 3-PGA/glycerone phosphate (M00968)
